BU (cumbof/muODE): glutathione-glutaredoxin redox reactions
Organism: an organism or community that the file does not name
3 reactions.

1. Glutathione:protein-disulfide oxidoreductase (rxn06256_c0), EC 1.8.4.2
   2 GSH + Insulin <=> Oxidized glutathione + Insulin dithiol  (cytosol)

2. Glutathione:protein-disulfide oxidoreductase (rxn06527_c0), EC 1.8.4.2
   Oxidized glutathione + Protein dithiol <=> 2 GSH + Protein disulfide  (cytosol)
   KEGG R03915; MetaNetX MNXR100445

3. glutaredoxin reductase (rxn08670_c0), EC 1.8.4.2
   2 GSH + glutaredoxin (oxidized) <=> Oxidized glutathione + glutaredoxin (reduced)  (cytosol)